Sulfur metabolism in Taylorella equigenitalis 14/56
Subsystem of Path2Models BMID000000142279, a genome-scale metabolic model of Taylorella equigenitalis 14/56. It holds 2 reactions and 2 genes.
The model assigns no subsystems; reactions are grouped by the KEGG pathway of their KEGG reaction, so a group may be only a fragment of its pathway. Arrows are two-way because the pipeline did not curate directions.

reaction | equation | compartment | EC | gene rule | PMID
MNXR30965_i: O3-acetyl-L-serine:hydrogen-sulfide 2-amino-2-carboxyethyltransferase | acetate + L-cysteine zwitterion <=> O-acetyl-L-serine zwitterion + hydrogen sulfide | intracellular | 2.5.1.47, 2.5.1.49, 2.5.1.65, 4.2.99.8 | KUK_0536 | -
MNXR4808_i: acetyl-CoA:L-serine O-acetyltransferase | CoA + O-acetyl-L-serine zwitterion <=> acetyl-CoA(4-) + L-serine | intracellular | 2.3.1.30 | KUK_1457 | -

Genes: KUK_0536, KUK_1457